A KEGG organism pathway
Organism: Lichenihabitans sp. PAMC28606 (Prokaryotes > Bacteria > Alphaproteobacteria > Lichenihabitans) (part 1 of 2)
Projected from a reference pathway through KEGG orthologs, so not all of it need apply to this organism.

Reaction sequence 1:
(1) UMP <=> UDP. ATP + UMP <=> ADP + UDP (R00158, EC 2.7.4.22). Catalysed by uridylate kinase: pyrH (LGH83_04160).
(2) UDP <=> UTP. ATP + UDP <=> ADP + UTP (R00156, EC 2.7.4.6). Catalysed by nucleoside-diphosphate kinase: ndk (LGH83_03005).
(3) UTP => CTP. ATP + UTP + Ammonia <=> ADP + Orthophosphate + CTP (R00571, EC 6.3.4.2). Catalysed by CTP synthase: LGH83_03890. Alternatively: ATP + UTP + L-Glutamine + H2O <=> ADP + Orthophosphate + CTP + L-Glutamate (R00573, EC 6.3.4.2). Catalysed by CTP synthase: LGH83_03890.
(4) CTP <=> CDP. ATP + CDP <=> ADP + CTP (R00570, EC 2.7.4.6). Catalysed by nucleoside-diphosphate kinase: ndk.

Reaction sequence 2:
(1) Pantothenate => D-4'-Phosphopantothenate. ATP + Pantothenate <=> ADP + D-4'-Phosphopantothenate (R03018, EC 2.7.1.33). Catalysed by type I pantothenate kinase: coaA (LGH83_12675).
(2) D-4'-Phosphopantothenate => (R)-4'-Phosphopantothenoyl-L-cysteine. CTP + D-4'-Phosphopantothenate + L-Cysteine <=> CMP + Diphosphate + (R)-4'-Phosphopantothenoyl-L-cysteine (R04231, EC 6.3.2.5). Catalysed by phosphopantothenoylcysteine decarboxylase / phosphopantothenate---cysteine ligase: LGH83_18700.
(3) (R)-4'-Phosphopantothenoyl-L-cysteine => Pantetheine 4'-phosphate. (R)-4'-Phosphopantothenoyl-L-cysteine <=> Pantetheine 4'-phosphate + CO2 (R03269, EC 4.1.1.36). Catalysed by phosphopantothenoylcysteine decarboxylase / phosphopantothenate---cysteine ligase: LGH83_18700.
(4) Pantetheine 4'-phosphate => Dephospho-CoA. ATP + Pantetheine 4'-phosphate <=> Diphosphate + Dephospho-CoA (R03035, EC 2.7.7.3). Catalysed by pantetheine-phosphate adenylyltransferase: coaD (LGH83_03325).
(5) Dephospho-CoA => CoA. ATP + Dephospho-CoA <=> ADP + CoA (R00130, EC 2.7.1.24). Catalysed by dephospho-CoA kinase: coaE (LGH83_11510).

Reaction sequence 3:
(1) GTP => (8S)-3',8-Cyclo-7,8-dihydroguanosine 5'-triphosphate. GTP + S-Adenosyl-L-methionine + Reduced acceptor <=> (8S)-3',8-Cyclo-7,8-dihydroguanosine 5'-triphosphate + 5'-Deoxyadenosine + L-Methionine + Acceptor (R09394, EC 4.1.99.22). Catalysed by GTP 3',8-cyclase: moaA (LGH83_02000).
(2) (8S)-3',8-Cyclo-7,8-dihydroguanosine 5'-triphosphate => Precursor Z. (8S)-3',8-Cyclo-7,8-dihydroguanosine 5'-triphosphate + H2O <=> Precursor Z + Diphosphate (R11372, EC 4.6.1.17). Catalysed by cyclic pyranopterin monophosphate synthase: moaC (LGH83_03830).
(3) Precursor Z => Molybdopterin. Precursor Z + 2 Thiocarboxy-[sulfur-carrier protein] <=> Molybdopterin + 2 Sulfur-carrier protein (R09395, EC 2.8.1.12). Catalysed by molybdopterin synthase catalytic subunit: LGH83_12875.
(4) Molybdopterin => Adenylated molybdopterin. ATP + Molybdopterin <=> Diphosphate + Adenylated molybdopterin (R09726, EC 2.7.7.75). Catalysed by molybdopterin adenylyltransferase: moaB (LGH83_06730).
(5) Adenylated molybdopterin => Molybdoenzyme molybdenum cofactor. Adenylated molybdopterin + Molybdate <=> Molybdoenzyme molybdenum cofactor + AMP + H2O (R09735, EC 2.10.1.1). Catalysed by molybdopterin molybdotransferase: LGH83_03835, LGH83_12750.

Reaction sequence 4:
(1) IMP => N6-(1,2-Dicarboxyethyl)-AMP. GTP + IMP + L-Aspartate <=> GDP + Orthophosphate + N6-(1,2-Dicarboxyethyl)-AMP (R01135, EC 6.3.4.4). Catalysed by adenylosuccinate synthase: LGH83_05735.
(2) N6-(1,2-Dicarboxyethyl)-AMP => AMP. N6-(1,2-Dicarboxyethyl)-AMP <=> Fumarate + AMP (R01083, EC 4.3.2.2). Catalysed by adenylosuccinate lyase: purB (LGH83_19655).
(3) AMP => ADP. ATP + AMP <=> 2 ADP (R00127, EC 2.7.4.3). Catalysed by adenylate kinase: LGH83_04980.
(4) ADP => ATP. ATP + NDP <=> ADP + Nucleoside triphosphate (R00331, EC 2.7.4.6). Catalysed by nucleoside-diphosphate kinase: ndk.

Reaction sequence 5:
(1) Tetrahydrofolate => 5,10-Methylenetetrahydrofolate. 5,10-Methylenetetrahydrofolate + Glycine + H2O <=> Tetrahydrofolate + L-Serine (R00945, EC 2.1.2.1). Catalysed by glycine hydroxymethyltransferase: LGH83_03135.
(2) 5,10-Methylenetetrahydrofolate <=> 5,10-Methenyltetrahydrofolate. 5,10-Methylenetetrahydrofolate + NADP+ <=> 5,10-Methenyltetrahydrofolate + NADPH (R01220, EC 1.5.1.5). Catalysed by methylenetetrahydrofolate dehydrogenase (NADP+) / methenyltetrahydrofolate cyclohydrolase: folD (LGH83_06110).
(3) 5,10-Methenyltetrahydrofolate <=> 10-Formyltetrahydrofolate. 5,10-Methenyltetrahydrofolate + H2O <=> 10-Formyltetrahydrofolate + H+ (R01655, EC 3.5.4.9). Catalysed by methylenetetrahydrofolate dehydrogenase (NADP+) / methenyltetrahydrofolate cyclohydrolase: folD.
(4) 10-Formyltetrahydrofolate => Tetrahydrofolate. Tetrahydrofolate + Formate + ATP <=> ADP + Orthophosphate + 10-Formyltetrahydrofolate (R00943, EC 6.3.4.3). Catalysed by formate--tetrahydrofolate ligase: LGH83_10205.

Reaction sequence 6:
(1) L-Glutamate => gamma-L-Glutamyl-L-cysteine. ATP + L-Glutamate + L-Cysteine <=> ADP + Orthophosphate + gamma-L-Glutamyl-L-cysteine (R00894, EC 6.3.2.2). Catalysed by glutamate---cysteine ligase: LGH83_14605.
(2) gamma-L-Glutamyl-L-cysteine => Glutathione. ATP + gamma-L-Glutamyl-L-cysteine + Glycine <=> ADP + Orthophosphate + Glutathione (R00497, EC 6.3.2.3). Catalysed by glutathione synthase: gshB (LGH83_19615).

Reaction sequence 7 (genes listed for only part of it):
(1) Uroporphyrinogen III => Precorrin 2. 2 S-Adenosyl-L-methionine + Uroporphyrinogen III <=> 2 S-Adenosyl-L-homocysteine + Precorrin 2 (R03194, EC 2.1.1.107). Catalysed by uroporphyrin-III C-methyltransferase / precorrin-2 dehydrogenase / sirohydrochlorin ferrochelatase: LGH83_07970; uroporphyrin-III C-methyltransferase: cobA (LGH83_01580).
(2) Precorrin 2 => Sirohydrochlorin. Precorrin 2 + NAD+ <=> Sirohydrochlorin + NADH + H+ (R03947, EC 1.3.1.76). Catalysed by uroporphyrin-III C-methyltransferase / precorrin-2 dehydrogenase / sirohydrochlorin ferrochelatase: LGH83_07970.
(3) Sirohydrochlorin => Cobalt-sirohydrochlorin. Reaction R05807. No gene is listed for this step.
(4) Cobalt-sirohydrochlorin => Cobalt-factor III. Cobalt-sirohydrochlorin + S-Adenosyl-L-methionine <=> Cobalt-factor III + S-Adenosyl-L-homocysteine (R05808, EC 2.1.1.151). Catalysed by precorrin-2/cobalt-factor-2 C20-methyltransferase: LGH83_01545.
(5) Cobalt-factor III => Cobalt-precorrin 4. S-Adenosyl-L-methionine + Cobalt-factor III + Reduced acceptor <=> S-Adenosyl-L-homocysteine + Cobalt-precorrin 4 + Acceptor (R11580, EC 2.1.1.272). Catalysed by precorrin-3B C17-methyltransferase / cobalt-factor III methyltransferase: cobJ (LGH83_01550).
(6) Cobalt-precorrin 4 => Cobalt-precorrin 5A. Cobalt-precorrin 4 + S-Adenosyl-L-methionine <=> Cobalt-precorrin 5A + S-Adenosyl-L-homocysteine (R05810, EC 2.1.1.271). Catalysed by precorrin-4/cobalt-precorrin-4 C11-methyltransferase: cobM (LGH83_01570).
(7) Cobalt-precorrin 5A => Cobalt-precorrin 5B. Cobalt-precorrin 5A + H2O <=> Cobalt-precorrin 5B + Acetaldehyde (R07772, EC 3.7.1.12). Catalysed by cobalt-precorrin 5A hydrolase: LGH83_01565.
(8) Cobalt-precorrin 5B => Cobalt-precorrin 6. Cobalt-precorrin 5B + S-Adenosyl-L-methionine <=> Cobalt-precorrin 6 + S-Adenosyl-L-homocysteine (R07773, EC 2.1.1.195). Catalysed by cobalt-precorrin-5B (C1)-methyltransferase: LGH83_01575.
(9) Cobalt-precorrin 6 => Cobalt-dihydro-precorrin 6. Cobalt-precorrin 6 + NADH + H+ <=> Cobalt-dihydro-precorrin 6 + NAD+ (R05812, EC 1.3.1.106). Catalysed by precorrin-6A/cobalt-precorrin-6A reductase: LGH83_01555.
(10) Cobalt-dihydro-precorrin 6 => Cobalt-precorrin 7. Cobalt-dihydro-precorrin 6 + S-Adenosyl-L-methionine <=> Cobalt-precorrin 7 + S-Adenosyl-L-homocysteine + CO2 (R07774, EC 2.1.1.196). Catalysed by precorrin-6B C5,15-methyltransferase / cobalt-precorrin-6B C5,C15-methyltransferase: cbiE (LGH83_01560).
(11) Cobalt-precorrin 7 => Cobalt-precorrin 8. Cobalt-precorrin 7 + S-Adenosyl-L-methionine <=> Cobalt-precorrin 8 + S-Adenosyl-L-homocysteine (R07775, EC 2.1.1.289). Catalysed by precorrin-6B C5,15-methyltransferase / cobalt-precorrin-6B C5,C15-methyltransferase: cbiE.
(12) Cobalt-precorrin 8 <=> Cobyrinate (R05814, EC 5.4.99.60). Catalysed by precorrin-8X/cobalt-precorrin-8 methylmutase: LGH83_01540.
(13) Cobyrinate => Cob(II)yrinate a,c diamide. Cobyrinate + 2 L-Glutamine + 2 ATP + 2 H2O <=> Cob(II)yrinate a,c diamide + 2 L-Glutamate + 2 ADP + 2 Orthophosphate (R05815, EC 6.3.5.11). Catalysed by cobyrinic acid a,c-diamide synthase: LGH83_01585.

Reaction sequence 8 (genes listed for only part of it):
(1) Uroporphyrinogen III => Precorrin 2. Reaction R03194 (LGH83_07970, cobA), as in step 1 of reaction sequence 7.
(2) Precorrin 2 => Precorrin 3A. S-Adenosyl-L-methionine + Precorrin 2 <=> S-Adenosyl-L-homocysteine + Precorrin 3A + H+ (R03948, EC 2.1.1.130). Catalysed by precorrin-2/cobalt-factor-2 C20-methyltransferase: LGH83_01545.
(3) Precorrin 3A => Precorrin 3B. Precorrin 3A + Oxygen + NADH + H+ <=> Precorrin 3B + NAD+ + H2O (R05217, EC 1.14.13.83). Catalysed by precorrin-3B synthase: cobG (LGH83_01535).
(4) Precorrin 3B => Precorrin 4. S-Adenosyl-L-methionine + Precorrin 3B <=> S-Adenosyl-L-homocysteine + Precorrin 4 (R05180, EC 2.1.1.131). Catalysed by precorrin-3B C17-methyltransferase / cobalt-factor III methyltransferase: cobJ.
(5) Precorrin 4 => Precorrin 5. S-Adenosyl-L-methionine + Precorrin 4 <=> S-Adenosyl-L-homocysteine + Precorrin 5 (R05181, EC 2.1.1.133). Catalysed by precorrin-4/cobalt-precorrin-4 C11-methyltransferase: cobM.
(6) Precorrin 5 => Precorrin 6X. Reaction R05219. No gene is listed for this step.
(7) Precorrin 6X => Precorrin 6Y. Precorrin 6Y + NADP+ <=> Precorrin 6X + NADPH + H+ (R05150, EC 1.3.1.54). Catalysed by precorrin-6A/cobalt-precorrin-6A reductase: LGH83_01555.
(8) Precorrin 6Y => Precorrin 8X. 2 S-Adenosyl-L-methionine + Precorrin 6Y <=> 2 S-Adenosyl-L-homocysteine + Precorrin 8X + CO2 (R05149, EC 2.1.1.132). Catalysed by precorrin-6B C5,15-methyltransferase / cobalt-precorrin-6B C5,C15-methyltransferase: cbiE.
(9) Precorrin 8X <=> Hydrogenobyrinate (R05177, EC 5.4.99.61). Catalysed by precorrin-8X/cobalt-precorrin-8 methylmutase: LGH83_01540.
(10) Hydrogenobyrinate => Hydrogenobyrinate a,c diamide. Hydrogenobyrinate + 2 L-Glutamine + 2 ATP + 2 H2O <=> Hydrogenobyrinate a,c diamide + 2 Orthophosphate + 2 L-Glutamate + 2 ADP (R05224, EC 6.3.5.9). Catalysed by cobyrinic acid a,c-diamide synthase: LGH83_01585.
(11) Hydrogenobyrinate a,c diamide => Cob(II)yrinate a,c diamide. Hydrogenobyrinate a,c diamide + Cobalt ion + ATP + H2O <=> Cob(II)yrinate a,c diamide + Orthophosphate + ADP + H+ (R05227, EC 6.6.1.2). Catalysed by cobaltochelatase CobN: cobN (LGH83_01530); cobaltochelatase CobS: cobS (LGH83_06870); cobaltochelatase CobT: cobT (LGH83_06875).

Reaction sequence 9 (genes listed for only part of it):
(1) Cob(II)yrinate a,c diamide => Adenosyl cobyrinate a,c diamide. 2 ATP + 2 Cob(II)yrinate a,c diamide + [Reduced NADPH---hemoprotein reductase] <=> 2 Triphosphate + 2 Adenosyl cobyrinate a,c diamide + [Oxidized NADPH---hemoprotein reductase] (R12184, EC 2.5.1.17). Catalysed by cob(I)alamin adenosyltransferase: LGH83_13085; cob(I)alamin adenosyltransferase: cobO (LGH83_09385).
(2) Adenosyl cobyrinate a,c diamide => Adenosyl cobyrinate hexaamide. Adenosyl cobyrinate a,c diamide + 4 L-Glutamine + 4 ATP + 4 H2O <=> Adenosyl cobyrinate hexaamide + 4 L-Glutamate + 4 Orthophosphate + 4 ADP (R05225, EC 6.3.5.10). Catalysed by adenosylcobyric acid synthase: LGH83_09390.
(3) Adenosyl cobyrinate hexaamide => Adenosyl cobinamide. ATP + Adenosyl cobyrinate hexaamide + (R)-1-Aminopropan-2-ol <=> ADP + Orthophosphate + Adenosyl cobinamide (R07302, EC 6.3.1.10). Catalysed by cobalamin biosynthesis protein CobC: cobD (LGH83_09400); adenosylcobinamide-phosphate synthase: cbiB (LGH83_09395).
(4) Adenosyl cobinamide => Adenosyl cobinamide phosphate. Adenosyl cobinamide + ATP <=> Adenosyl cobinamide phosphate + ADP (R05221, EC 2.7.1.156). Catalysed by adenosylcobinamide kinase / adenosylcobinamide-phosphate guanylyltransferase: cobU (LGH83_10505). Alternatively: Adenosyl cobinamide + GTP <=> Adenosyl cobinamide phosphate + GDP (R06558, EC 2.7.1.156). Catalysed by adenosylcobinamide kinase / adenosylcobinamide-phosphate guanylyltransferase: cobU.
Alternative to steps 3-4: Adenosyl cobyrinate hexaamide => Adenosyl cobinamide phosphate. Adenosyl cobyrinate hexaamide + D-1-Aminopropan-2-ol O-phosphate + ATP <=> Adenosyl cobinamide phosphate + ADP + Orthophosphate (R06529, EC 6.3.1.10). Catalysed by cobalamin biosynthesis protein CobC: cobD; adenosylcobinamide-phosphate synthase: cbiB.
(5) Adenosyl cobinamide phosphate => Adenosine-GDP-cobinamide. Adenosyl cobinamide phosphate + GTP <=> Adenosine-GDP-cobinamide + Diphosphate (R05222, EC 2.7.7.62). Catalysed by adenosylcobinamide kinase / adenosylcobinamide-phosphate guanylyltransferase: cobU.
(6) New starting compound: Dimethylbenzimidazole => N1-(5-Phospho-alpha-D-ribosyl)-5,6-dimethylbenzimidazole. Nicotinate D-ribonucleotide + Dimethylbenzimidazole <=> Nicotinate + N1-(5-Phospho-alpha-D-ribosyl)-5,6-dimethylbenzimidazole + H+ (R04148, EC 2.4.2.21). Catalysed by nicotinate-nucleotide--dimethylbenzimidazole phosphoribosyltransferase: cobT (LGH83_04915).
(7) N1-(5-Phospho-alpha-D-ribosyl)-5,6-dimethylbenzimidazole => alpha-Ribazole. Reaction R04594. No gene is listed for this step.
(8) Adenosine-GDP-cobinamide + alpha-Ribazole => Cobamide coenzyme. Cobamide coenzyme + GMP <=> Adenosine-GDP-cobinamide + alpha-Ribazole (R05223, EC 2.7.8.26). Catalysed by adenosylcobinamide-GDP ribazoletransferase: cobS (LGH83_04920).

Reaction sequence 10 (genes listed for only part of it):
(1) GTP => 2,5-Diamino-6-(5-phospho-D-ribosylamino)pyrimidin-4(3H)-one. GTP + 4 H2O <=> Formate + 2,5-Diamino-6-(5-phospho-D-ribosylamino)pyrimidin-4(3H)-one + 2 Orthophosphate (R00425, EC 3.5.4.25). Catalysed by 3,4-dihydroxy 2-butanone 4-phosphate synthase / GTP cyclohydrolase II: ribB (LGH83_15835).
(2) 2,5-Diamino-6-(5-phospho-D-ribosylamino)pyrimidin-4(3H)-one => 5-Amino-6-(5'-phosphoribosylamino)uracil. 2,5-Diamino-6-(5-phospho-D-ribosylamino)pyrimidin-4(3H)-one + H2O <=> 5-Amino-6-(5'-phosphoribosylamino)uracil + Ammonia (R03459, EC 3.5.4.26). Catalysed by diaminohydroxyphosphoribosylaminopyrimidine deaminase / 5-amino-6-(5-phosphoribosylamino)uracil reductase: ribD (LGH83_03130).
(3) 5-Amino-6-(5'-phosphoribosylamino)uracil => 5-Amino-6-(5'-phospho-D-ribitylamino)uracil. 5-Amino-6-(5'-phospho-D-ribitylamino)uracil + NADP+ <=> 5-Amino-6-(5'-phosphoribosylamino)uracil + NADPH + H+ (R03458, EC 1.1.1.193). Catalysed by diaminohydroxyphosphoribosylaminopyrimidine deaminase / 5-amino-6-(5-phosphoribosylamino)uracil reductase: ribD.
(4) 5-Amino-6-(5'-phospho-D-ribitylamino)uracil => 5-Amino-6-(1-D-ribitylamino)uracil. Reaction R07280. No gene is listed for this step.
(5) New starting compound: D-Ribulose 5-phosphate => L-3,4-Dihydroxybutan-2-one 4-phosphate. D-Ribulose 5-phosphate <=> L-3,4-Dihydroxybutan-2-one 4-phosphate + Formate (R07281, EC 4.1.99.12). Catalysed by 3,4-dihydroxy 2-butanone 4-phosphate synthase / GTP cyclohydrolase II: ribB.
(6) 5-Amino-6-(1-D-ribitylamino)uracil + L-3,4-Dihydroxybutan-2-one 4-phosphate => 6,7-Dimethyl-8-(D-ribityl)lumazine. 5-Amino-6-(1-D-ribitylamino)uracil + L-3,4-Dihydroxybutan-2-one 4-phosphate <=> 6,7-Dimethyl-8-(D-ribityl)lumazine + 2 H2O + Orthophosphate (R04457, EC 2.5.1.78). Catalysed by 6,7-dimethyl-8-ribityllumazine synthase: ribH (LGH83_03120).
(7) 6,7-Dimethyl-8-(D-ribityl)lumazine => Riboflavin. 2 6,7-Dimethyl-8-(D-ribityl)lumazine <=> Riboflavin + 5-Amino-6-(1-D-ribitylamino)uracil (R00066, EC 2.5.1.9). Catalysed by riboflavin synthase: LGH83_03125.
(8) Riboflavin => FMN. ATP + Riboflavin <=> ADP + FMN (R00549, EC 2.7.1.26). Catalysed by riboflavin kinase / FMN adenylyltransferase: LGH83_01445.
(9) FMN => FAD. ATP + FMN <=> Diphosphate + FAD (R00161, EC 2.7.7.2). Catalysed by riboflavin kinase / FMN adenylyltransferase: LGH83_01445.

Reaction sequence 11 (genes listed for only part of it):
(1) L-Glutamate => L-Glutamyl-tRNA(Glu). tRNA(Glu) + L-Glutamate + ATP <=> L-Glutamyl-tRNA(Glu) + Diphosphate + AMP (R05578, EC 6.1.1.17). Catalysed by glutamyl-tRNA synthetase: LGH83_03560, gltX (LGH83_04880).
(2) L-Glutamyl-tRNA(Glu) => (S)-4-Amino-5-oxopentanoate. Reaction R04109. No gene is listed for this step.
(3) (S)-4-Amino-5-oxopentanoate => 5-Aminolevulinate. Reaction R02272. No gene is listed for this step.
(4) 5-Aminolevulinate => Porphobilinogen. 2 5-Aminolevulinate <=> Porphobilinogen + 2 H2O (R00036, EC 4.2.1.24). Catalysed by porphobilinogen synthase: hemB (LGH83_03960).
(5) Porphobilinogen => Hydroxymethylbilane. 4 Porphobilinogen + H2O <=> Hydroxymethylbilane + 4 Ammonia (R00084, EC 2.5.1.61). Catalysed by hydroxymethylbilane synthase: hemC (LGH83_05590).
(6) Hydroxymethylbilane => Uroporphyrinogen III. Hydroxymethylbilane <=> Uroporphyrinogen III + H2O (R03165, EC 4.2.1.75). Catalysed by uroporphyrinogen-III synthase: LGH83_05595.
(7) Uroporphyrinogen III => Coproporphyrinogen III. Uroporphyrinogen III <=> Coproporphyrinogen III + 4 CO2 (R03197, EC 4.1.1.37). Catalysed by uroporphyrinogen decarboxylase: hemE (LGH83_13195).
(8) Coproporphyrinogen III => Protoporphyrinogen IX. Coproporphyrinogen III + Oxygen <=> Protoporphyrinogen IX + 2 CO2 + 2 H2O (R03220, EC 1.3.3.3). Catalysed by coproporphyrinogen III oxidase: hemF (LGH83_10360).
(9) Protoporphyrinogen IX => Protoporphyrin. Protoporphyrinogen IX + 3 Acceptor <=> Protoporphyrin + 3 Reduced acceptor (R12605, EC 1.3.99.-). Catalysed by protoporphyrinogen IX oxidase: hemJ (LGH83_13200).
(10) Protoporphyrin => Heme. Protoporphyrin + Fe2+ <=> Heme + 2 H+ (R00310, EC 4.98.1.1). Catalysed by protoporphyrin/coproporphyrin ferrochelatase: hemH (LGH83_06180).

Reaction sequence 12 (genes listed for only part of it):
(1) Malonyl-[acyl-carrier protein] => Malonyl-[acp] methyl ester. Reaction R09543. No gene is listed for this step.
(2) Malonyl-[acp] methyl ester => 3-Ketoglutaryl-[acp] methyl ester. Malonyl-[acp] methyl ester + Malonyl-[acyl-carrier protein] <=> 3-Ketoglutaryl-[acp] methyl ester + CO2 + Acyl-carrier protein (R10115, EC 2.3.1.179, 2.3.1.41). Catalysed by 3-oxoacyl-[acyl-carrier-protein] synthase I: fabB (LGH83_05560); 3-oxoacyl-[acyl-carrier-protein] synthase II: fabF (LGH83_03070), fabF (LGH83_07990).
(3) 3-Ketoglutaryl-[acp] methyl ester => 3-Hydroxyglutaryl-[acp] methyl ester. 3-Ketoglutaryl-[acp] methyl ester + NADPH + H+ <=> 3-Hydroxyglutaryl-[acp] methyl ester + NADP+ (R10116, EC 1.1.1.100). Catalysed by 3-oxoacyl-[acyl-carrier protein] reductase: fabG (LGH83_03080), LGH83_09220, LGH83_09320, LGH83_11355, LGH83_14255, LGH83_14905, LGH83_15275, LGH83_15280, LGH83_18250.
(4) 3-Hydroxyglutaryl-[acp] methyl ester => Enoylglutaryl-[acp] methyl ester. 3-Hydroxyglutaryl-[acp] methyl ester <=> Enoylglutaryl-[acp] methyl ester + H2O (R10117, EC 4.2.1.59). Catalysed by 3-hydroxyacyl-[acyl-carrier-protein] dehydratase: fabZ (LGH83_04120).
(5) Enoylglutaryl-[acp] methyl ester => Glutaryl-[acp] methyl ester. Enoylglutaryl-[acp] methyl ester + NADPH + H+ <=> Glutaryl-[acp] methyl ester + NADP+ (R10118, EC 1.3.1.10). Catalysed by enoyl-[acyl-carrier protein] reductase I: fabI (LGH83_01385), fabI (LGH83_05555).
(6) Glutaryl-[acp] methyl ester => 3-Ketopimeloyl-[acp] methyl ester. Glutaryl-[acp] methyl ester + Malonyl-[acyl-carrier protein] <=> 3-Ketopimeloyl-[acp] methyl ester + CO2 + Acyl-carrier protein (R10119, EC 2.3.1.179, 2.3.1.41). Catalysed by 3-oxoacyl-[acyl-carrier-protein] synthase I: fabB; 3-oxoacyl-[acyl-carrier-protein] synthase II: fabF.
(7) 3-Ketopimeloyl-[acp] methyl ester => 3-Hydroxypimeloyl-[acp] methyl ester. 3-Ketopimeloyl-[acp] methyl ester + NADPH + H+ <=> 3-Hydroxypimeloyl-[acp] methyl ester + NADP+ (R10120, EC 1.1.1.100). Catalysed by 3-oxoacyl-[acyl-carrier protein] reductase: fabG, LGH83_09220, LGH83_09320, LGH83_11355, LGH83_14255, LGH83_14905, LGH83_15275, LGH83_15280, LGH83_18250.
(8) 3-Hydroxypimeloyl-[acp] methyl ester => Enoylpimeloyl-[acp] methyl ester. 3-Hydroxypimeloyl-[acp] methyl ester <=> Enoylpimeloyl-[acp] methyl ester + H2O (R10121, EC 4.2.1.59). Catalysed by 3-hydroxyacyl-[acyl-carrier-protein] dehydratase: fabZ.
(9) Enoylpimeloyl-[acp] methyl ester => Pimeloyl-[acyl-carrier protein] methyl ester. Enoylpimeloyl-[acp] methyl ester + NADPH + H+ <=> Pimeloyl-[acyl-carrier protein] methyl ester + NADP+ (R10122, EC 1.3.1.10). Catalysed by enoyl-[acyl-carrier protein] reductase I: fabI.
(10) Pimeloyl-[acyl-carrier protein] methyl ester => Pimeloyl-[acyl-carrier protein]. Reaction R09725. No gene is listed for this step.

Reaction sequence 13:
(1) GTP => 2,5-Diamino-6-(5-phospho-D-ribosylamino)pyrimidin-4(3H)-one. Reaction R00425 (ribB), as in step 1 of reaction sequence 10.

Name of this pathway: Biosynthesis of cofactors - Lichenihabitans sp. PAMC28606
KEGG pathway liz01240
Class: Pathway map
